29382.24 (emmamglass/PATHGENN): Alanine, aspartate and glutamate metabolism
Organism: Staphylococcus cohnii
20 reactions and 23 genes.
The model file names no subsystems; reactions are grouped by the subsystem or pathway that their identifiers have in BiGG, VMH, KEGG or MetaCyc, so a group may be only a fragment of its pathway.
Identifiers like scoh:BZ166_09860 are KEGG genes, often of other species, which seem to stand in for this genome's matching genes.

reaction | equation | compartment | EC | gene rule | PMID
rxn00278_c: L-Alanine:NAD+ oxidoreductase (deaminating) | L-Alanine + H2O + NAD <-> Pyruvate + NADH + NH3 + H+ | cytosol | 1.4.1.1 | scoh:BZ166_09860 | -
rxn32557_c: Alanine--Glyoxylate Aminotransferase | L-Alanine + Glyoxalate <-> Pyruvate + Glycine | cytosol | 2.6.1.44 | tfr:BR63_07000 or labt:FIU93_01325 | -
rxn33563_c: (S)-1-Pyrroline-5-Carboxylate:Nadp+ Oxidoreductase | 1-Pyrroline-5-carboxylate + 2 H2O + NADP <-> NADPH + L-Glutamate + H+ | cytosol | 1.5.1.12 | scoh:BZ166_06190 or len:LEP3755_09400 | -
rxn27867_c: Gaba Transaminase | GABA + 2-Oxoglutarate <-> 4-Oxobutanoate + L-Glutamate | cytosol | 2.6.1.19 | snl:BJD96_02170 or scoh:BZ166_05605 | -
rxn19836_c: Glutamate-Ammonia Ligase | ATP + NH3 + L-Glutamate -> ADP + Phosphate + L-Glutamine + H+ | cytosol | 6.3.1.2 | scoh:BZ166_11745 | -
rxn30680_c: GLUN | H2O + L-Glutamine -> NH3 + L-Glutamate | cytosol | 3.5.1.2, 3.5.1.38, 6.3.5.4 | scoh:BZ166_12335 or snl:BJD96_09035 or haxi:HAALTHF_04080n | -
rxn27889_c: GOGAT | NADP + 2 L-Glutamate <-> NADPH + 2-Oxoglutarate + L-Glutamine + H+ | cytosol | 1.4.1.13 | scoh:BZ166_03455 or scoh:BZ166_03460 | -
rxn27887_c: Glutamate Dehydrogenase 2 | H2O + NADP + L-Glutamate <-> NADPH + NH3 + 2-Oxoglutarate + H+ | cytosol | 1.4.1.3, 1.4.1.4 | scoh:BZ166_03455 or scoh:BZ166_03460 | -
rxn19827_c: L-Glutamate:NAD+ oxidoreductase (deaminating) | H2O + NAD + L-Glutamate <-> NADH + NH3 + 2-Oxoglutarate + H+ | cytosol | 1.4.1.2, 1.4.1.3, 1.4.1.4 | scoh:BZ166_01020 or scoh:BZ166_02790 | -
rxn31885_c: 2-Oxoglutaramate amidohydrolase | 2-Oxoglutaramate + H2O <-> NH3 + 2-Oxoglutarate | cytosol | 3.5.1.-, 3.5.1.111, 3.5.1.3 | scoh:BZ166_08710 | -
rxn30355_c: 2-oxoglutarate-glutamate aminotransferase | 2-Oxoglutarate + L-Aspartate <-> L-Glutamate + Oxaloacetate | cytosol | 2.6.1.1 | tphg:FUT81_09625 | -
rxn32901_c: 1-Pyrroline-5-Carboxylate Dehydrogenase | 2 H2O + NAD + 1-Pyrroline-5-carboxylate <-> NADH + L-Glutamate + H+ | cytosol | 1.5.1.12 | scoh:BZ166_06190 or len:LEP3755_09400 | -
rxn32371_c: Glucosamine--Fructose-6-Phosphate Aminotransferase (Isomerizing) | L-Glutamine + D-fructose-6-phosphate <-> L-Glutamate + D-Glucosamine phosphate | cytosol | 2.6.1.16 | scoh:BZ166_08125 | -
rxn24177_c: 2-Oxosuccinamate amidohydrolase | 2-Oxosuccinamate + H2O <-> NH3 + Oxaloacetate | cytosol | 3.5.1.-, 3.5.1.3 | scoh:BZ166_08710 | -
rxn32195_c: Succinate-Semialdehyde Dehydrogenase (Nad(P)+) | H2O + NADP + 4-Oxobutanoate <-> NADPH + Succinate + 2 H+ | cytosol | 1.2.1.16, 1.2.1.79 | snl:BJD96_01375 | -
rxn31894_c: Succinate-semialdehyde dehydrogenase | H2O + NAD + 4-Oxobutanoate <-> NADH + Succinate + 2 H+ | cytosol | 1.2.1.16, 1.2.1.24 | snl:BJD96_01375 | -
rxn30618_c: ASNN | L-Asparagine + H2O -> NH3 + L-Aspartate | cytosol | 3.5.1.1, 3.5.1.38 | lec:LGMK_02530 or scoh:BZ166_10940 | -
rxn27717_c: ARGSS | ATP + L-Aspartate + Citrulline -> L-Argininosuccinate + PPi + AMP + 2 H+ | cytosol | 6.3.4.5 | scoh:BZ166_00990 | -
rxn27716_c: 2-(Nomega-L-arginino)succinate arginine-lyase (fumarate-forming) | L-Argininosuccinate <-> L-Arginine + Fumarate | cytosol | 4.3.2.1 | scoh:BZ166_00995 | -
rxn00340_c: L-Aspartate:ammonia ligase (AMP-forming) | ATP + NH3 + L-Aspartate -> PPi + AMP + 2 H+ + L-Asparagine | cytosol | 6.3.1.1, 6.3.5.4 | - | -

Genes: scoh:BZ166_09860, snl:BJD96_02170, scoh:BZ166_05605, scoh:BZ166_12335, snl:BJD96_09035, haxi:HAALTHF_04080n, lec:LGMK_02530, scoh:BZ166_10940, scoh:BZ166_11745, scoh:BZ166_03455, scoh:BZ166_03460, tfr:BR63_07000, labt:FIU93_01325, scoh:BZ166_06190, len:LEP3755_09400, scoh:BZ166_00990, scoh:BZ166_08125, snl:BJD96_01375, scoh:BZ166_01020, scoh:BZ166_02790, scoh:BZ166_08710, scoh:BZ166_00995, tphg:FUT81_09625